1241616.6 (emmamglass/PATHGENN): Nitrogen metabolism
Organism: Staphylococcus aureus subsp. aureus DSM 20231
4 reactions and 11 genes.
The model file names no subsystems; reactions are grouped by the subsystem or pathway that their identifiers have in BiGG, VMH, KEGG or MetaCyc, so a group may be only a fragment of its pathway.
Identifiers like sau:SA1045 are KEGG genes, often of other species, which seem to stand in for this genome's matching genes.

- Carbamate + ATP ⇌ ADP + Carbamoylphosphate in the cytosol. ATP:carbamate phosphotransferase (EC 2.7.2.2), encoded by sau:SA1045 or sah:SaurJH1_1253 or sas:SAS1137 or sac:SACOL2654 or haxi:HAALTHF_04080n.
- N2 + 16 H2O + 16 ATP + 8 Reducedferredoxin ⇌ H2 + 16 ADP + 16 Phosphate + 2 NH3 + 6 H+ + 8 Oxidizedferredoxin in the cytosol. reduced ferredoxin:dinitrogen oxidoreductase (ATP-hydrolysing) (EC 1.18.6.1), encoded by mfs:MFS40622_1279.
- Ethylnitronate + O2 + H+ + FMNH2 ⇌ H2O + FMN + Acetaldehyde + Nitrite in the cytosol. ethylnitronate:oxygen 2-oxidoreductase (nitrite-forming) (EC 1.13.12.16), encoded by sac:SACOL0922.
- Nitrite + 3 NADH + 4 H+ → NH4OH + H2O + 3 NAD in the cytosol. ammonium-hydroxide:NADP+ oxidoreductase (EC 1.7.1.4), encoded by psyt:DSAG12_01131 or tma:TM0754 or sac:SACOL2398 or sac:SACOL2397.

Genes: sau:SA1045, sah:SaurJH1_1253, sas:SAS1137, sac:SACOL2654, haxi:HAALTHF_04080n, psyt:DSAG12_01131, tma:TM0754, sac:SACOL2398, sac:SACOL2397, mfs:MFS40622_1279, sac:SACOL0922